# Biosynthesis of unsaturated fatty acids - Porphyrobacter sp. YT40
KEGG pathway pot01040
Organism: Porphyrobacter sp. YT40 (Prokaryotes > Bacteria > Alphaproteobacteria > Porphyrobacter)
Projected from a reference pathway through KEGG orthologs, so not all of it need apply to this organism.
Class: Metabolism > Lipid metabolism

Reactions:
* Palmitoyl-CoA => Hexadecanoic acid. Palmitoyl-CoA + H2O <=> CoA + Hexadecanoic acid (R01274, EC 3.1.2.2, 3.1.2.20, 3.1.2.-). Catalysed by acyl-CoA thioesterase I: E2E27_08585; acyl-CoA thioesterase II: E2E27_14680; acyl-CoA thioesterase: E2E27_11310.
